iCN718 strain model 470.3354: Biosynthesis of steroids
Organism: Acinetobacter baumannii strain 470.3354
10 reactions and 7 genes.

1. 1-deoxy-D-xylulose 5-phosphate synthase, EC 2.2.1.7
   Glyceraldehyde 3-phosphate + H+ + Pyruvate => CO2 + 1-deoxy-D-xylulose 5-phosphate  (cytosol)
   Genes: ABAYE0381

2. 1-deoxy-D-xylulose reductoisomerase, EC 1.1.1.267
   1-deoxy-D-xylulose 5-phosphate + H+ + NADPH => 2-C-methyl-D-erythritol 4-phosphate + NADP+  (cytosol)
   Genes: ABAYE1581

3. 2-C-methyl-D-erythritol 4-phosphate cytidylyltransferase, EC 2.7.7.60
   2-C-methyl-D-erythritol 4-phosphate + CTP C9H12N3O14P3 + H+ => 4-(cytidine 5'-diphospho)-2-C-methyl-D-erythritol + Diphosphate  (cytosol)
   Genes: ABAYE1672

4. 2-C-methyl-D-erythritol 2,4-cyclodiphosphate synthase, EC 4.6.1.12
   2-phospho-4-(cytidine 5'-diphospho)-2-C-methyl-D-erythritol => 2-C-methyl-D-erythritol 2,4-cyclodiphosphate + CMP C9H12N3O8P  (cytosol)
   Genes: ABAYE1569

5. 2C-methyl-D-erythritol 2,4 cyclodiphosphate dehydratase
   2-C-methyl-D-erythritol 2,4-cyclodiphosphate + NADH => 1-hydroxy-2-methyl-2-(E)-butenyl 4-diphosphate + H2O + NAD+  (cytosol)
   Genes: ABAYE3263

6. 1-hydroxy-2-methyl-2-(E)-butenyl 4-diphosphate reductase (ipdp), EC 1.17.1.2
   1-hydroxy-2-methyl-2-(E)-butenyl 4-diphosphate + H+ + NADH => H2O + Isopentenyl diphosphate + NAD+  (cytosol)
   Genes: ABAYE0313

7. Dimethylallyltranstransferase, EC 2.5.1.1
   Dimethylallyl diphosphate + Isopentenyl diphosphate => Geranyl diphosphate + Diphosphate  (cytosol)
   Genes: ABAYE0722

8. Geranyltranstransferase, EC 2.5.1.10
   Geranyl diphosphate + Isopentenyl diphosphate => Farnesyl diphosphate + Diphosphate  (cytosol)
   Genes: ABAYE0722

9. Geranylgeranyltranstransferase, EC 2.5.1.81
   Geranylgeranyl diphosphate C20H33O7P2 + Isopentenyl diphosphate => All trans Pentaprenyl diphosphate C25H41O7P2 + Diphosphate  (cytosol)

10. Trans-hexaprenyltranstransferase, EC 2.5.1.-
   All trans Hexaprenyl diphosphate C30H49O7P2 + Isopentenyl diphosphate => All-trans-Heptaprenyl diphosphate + Diphosphate  (cytosol)

Genes: ABAYE0381, ABAYE1581, ABAYE1672, ABAYE1569, ABAYE3263, ABAYE0313, ABAYE0722